NAD de novo biosynthesis III in Nostoc punctiforme
Subsystem of Nostoc-punctiforme (paromita98/RECONSTRUCTION-OF-GENOME-SCALE-METABOLIC-MODEL), a genome-scale metabolic model of Nostoc punctiforme. It holds 6 reactions and 2 genes.

reaction | equation | compartment | EC | gene rule | PMID
rxn00105_c0: ATP:nicotinamide-nucleotide adenylyltransferase | ATP + Nicotinamide ribonucleotide <=> PPi + NAD | cytosol | 2.7.7.18 | - | -
rxn02988_c0: glycerone phosphate:iminosuccinate alkyltransferase (cyclizing) | Iminoaspartate + Glycerone-phosphate => 2 H2O + Phosphate + Quinolinate | cytosol | 2.5.1.72 | NC_010628_1_7974897_7973929 | -
rxn02402_c0: Nicotinate-nucleotide:pyrophosphate phosphoribosyltransferase (carboxylating) | H+ + PRPP + Quinolinate => PPi + CO2 + Nicotinate ribonucleotide | cytosol | 2.4.2.19 | - | -
rxn02155_c0: ATP:nicotinamide-nucleotide adenylyltransferase | ATP + Nicotinate ribonucleotide <=> PPi + Deamido-NAD | cytosol | 2.7.7.18 | - | -
rxn00138_c0: deamido-NAD+:ammonia ligase (AMP-forming) | NH3 + ATP + Deamido-NAD => PPi + 2 H+ + NAD + AMP | cytosol | 6.3.5.1 | NC_010628_1_7066111_7067766 | -
rxn00190_c0: Deamido-NAD+:L-glutamine amido-ligase (AMP-forming) | H2O + ATP + L-Glutamine + Deamido-NAD => PPi + 2 H+ + NAD + L-Glutamate + AMP | cytosol | 6.3.5.1 | NC_010628_1_7066111_7067766 | -